lipoxin biosynthesis in an organism or community that the file does not name
Subsystem of Oscillatoria-nigro-viridis (paromita98/RECONSTRUCTION-OF-GENOME-SCALE-METABOLIC-MODEL), a genome-scale metabolic model of an organism or community that the file does not name. It holds 6 reactions and 2 genes.

1. Arachidonate:oxygen 15-oxidoreductase, EC 1.13.11.33
   O2 + Arachidonate → 15(S)-HPETE  (cytosol)
   Genes: NC_019729_1_5997740_5999464

2. Arachidonate:oxygen 5-oxidoreductase, EC 1.13.11.34
   O2 + Arachidonate → 5(S)-HPETE  (cytosol)
   Genes: NC_019729_1_5997995_5999464

3. arachidonate:oxygen 5-oxidoreductase, EC 1.13.11.34
   5(S)-HPETE → H2O + LTA4  (cytosol)
   Genes: NC_019729_1_5997995_5999464

4. arachidonate:oxygen 12-oxidoreductase, EC 1.13.11.31
   O2 + Arachidonate → 12(S)-HPETE  (cytosol)

5. Linoleate:oxygen 13-oxidoreductase, EC 1.13.11.12
   O2 + Linoleate → 13(S)-HPODE  (cytosol)
   Genes: NC_019729_1_5997740_5999464

6. Arachidonate 5-lipoxygenase, EC 1.13.11.34
   O2 + Arachidonate → H2O + LTA4  (cytosol)
   Genes: NC_019729_1_5997995_5999464